AGORA2 Escherichia coli 5 2239: Peptide metabolism
Organism: Escherichia coli 5 2239
18 reactions and 11 genes.

reaction | equation | compartment | EC | gene rule | PMID
ALAASP1c: Hydrolysis of L-alanyl-L-aspartate | L-alanyl-L-aspartate + Water ⇌ L-alanine + L-aspartate | cytosol | 3.4.11.23 | (BD27_RS02195 or WP_001018194.1) or BD27_RS27670 or BD27_RS17480 or BD27_RS06980 or BD27_RS02760 or (BD27_RS27770 or BD27_RS27775) or (WP_000133587.1 or BD27_RS18170) or (BD27_RS27775 or BD27_RS00905 or BD27_RS27770) | -
ALAGLN1c: Hydrolysis of L-alanyl-L-glutamine | L-alanyl-L-glutamine + Water ⇌ L-alanine + L-glutamine | cytosol | 3.4.11.23 | (BD27_RS02195 or WP_001018194.1) or BD27_RS27670 or BD27_RS17480 or BD27_RS06980 or BD27_RS02760 or (BD27_RS27775 or BD27_RS27770) or (BD27_RS18170 or WP_000133587.1) or (BD27_RS27775 or BD27_RS00905 or BD27_RS27770) | -
ALAGLU1c: Hydrolysis of L-alanyl-L-glutamate | L-alanyl-L-glutamate + Water ⇌ L-alanine + L-glutamate | cytosol | 3.4.11.23 | (WP_001018194.1 or BD27_RS02195) or BD27_RS27670 or BD27_RS17480 or BD27_RS06980 or BD27_RS02760 or (BD27_RS27775 or BD27_RS27770) or (BD27_RS18170 or WP_000133587.1) or (BD27_RS27770 or BD27_RS27775 or BD27_RS00905) | -
ALAGLY1c: Hydrolysis of L-alanylglycine | L-alanylglycine + Water ⇌ L-alanine + Glycine | cytosol | 3.4.11.23 | (BD27_RS02195 or WP_001018194.1) or BD27_RS27670 or BD27_RS17480 or BD27_RS06980 or BD27_RS02760 or (BD27_RS27770 or BD27_RS27775) or (BD27_RS18170 or WP_000133587.1) or (BD27_RS00905 or BD27_RS27775 or BD27_RS27770) | -
ALAHIS1c: Hydrolysis of L-alanyl-L-histidine | L-alanyl-L-histidine + Water ⇌ L-alanine + L-histidine | cytosol | 3.4.11.23 | (BD27_RS02195 or WP_001018194.1) or BD27_RS27670 or BD27_RS17480 or BD27_RS06980 or BD27_RS02760 or (BD27_RS27775 or BD27_RS27770) or (BD27_RS18170 or WP_000133587.1) or (BD27_RS27770 or BD27_RS27775 or BD27_RS00905) | -
ALALEU1c: Hydrolysis of L-alanyl-L-leucine | L-alanyl-L-leucine + Water ⇌ L-alanine + L-leucine | cytosol | 3.4.11.23 | (WP_001018194.1 or BD27_RS02195) or BD27_RS27670 or BD27_RS17480 or BD27_RS06980 or BD27_RS02760 or (BD27_RS27770 or BD27_RS27775) or (BD27_RS18170 or WP_000133587.1) or (BD27_RS00905 or BD27_RS27775 or BD27_RS27770) | -
ALATHR1c: Hydrolysis of L-alanyl-L-threonine | L-alanyl-L-threonine + Water ⇌ L-alanine + L-threonine | cytosol | 3.4.11.23 | (WP_001018194.1 or BD27_RS02195) or BD27_RS27670 or BD27_RS17480 or BD27_RS06980 or BD27_RS02760 or (BD27_RS27775 or BD27_RS27770) or (BD27_RS18170 or WP_000133587.1) or (BD27_RS27770 or BD27_RS00905 or BD27_RS27775) | -
METALA1c: Hydrolysis of L-methionyl-L-alanine | Water + L-methionyl-L-alanine ⇌ L-alanine + L-methionine | cytosol | 3.4.11.23 | (WP_001018194.1 or BD27_RS02195) or BD27_RS27670 or BD27_RS17480 or BD27_RS06980 or BD27_RS02760 or (BD27_RS27770 or BD27_RS27775) or (WP_000133587.1 or BD27_RS18170) or (BD27_RS27770 or BD27_RS00905 or BD27_RS27775) | -
GLYMET1c: Hydrolysis of Glycyl-L-methionine | Glycyl-L-methionine + Water ⇌ Glycine + L-methionine | cytosol | 3.4.11.23 | (WP_001018194.1 or BD27_RS02195) or BD27_RS27670 or BD27_RS17480 or BD27_RS06980 or BD27_RS02760 or (BD27_RS27770 or BD27_RS27775) or (WP_000133587.1 or BD27_RS18170) or (BD27_RS27775 or BD27_RS00905 or BD27_RS27770) | -
GLYASN1c: Hydrolysis of Glycyl-L-asparagine | Glycyl-L-asparagine + Water ⇌ L-asparagine + Glycine | cytosol | 3.4.11.23 | (WP_001018194.1 or BD27_RS02195) or BD27_RS27670 or BD27_RS17480 or BD27_RS06980 or BD27_RS02760 or (BD27_RS27775 or BD27_RS27770) or (WP_000133587.1 or BD27_RS18170) or (BD27_RS00905 or BD27_RS27775 or BD27_RS27770) | -
GLYASP1c: Hydrolysis of Glycyl-L-aspartate | Glycyl-L-aspartate + Water ⇌ L-aspartate + Glycine | cytosol | 3.4.11.23 | (BD27_RS02195 or WP_001018194.1) or BD27_RS27670 or BD27_RS17480 or BD27_RS06980 or BD27_RS02760 or (BD27_RS27775 or BD27_RS27770) or (BD27_RS18170 or WP_000133587.1) or (BD27_RS27770 or BD27_RS00905 or BD27_RS27775) | -
GLYGLN1c: Hydrolysis of Glycyl-L-glutamine | Glycyl-L-glutamine + Water ⇌ L-glutamine + Glycine | cytosol | 3.4.11.23 | (WP_001018194.1 or BD27_RS02195) or BD27_RS27670 or BD27_RS17480 or BD27_RS06980 or BD27_RS02760 or (BD27_RS27775 or BD27_RS27770) or (WP_000133587.1 or BD27_RS18170) or (BD27_RS27775 or BD27_RS00905 or BD27_RS27770) | -
GLYGLU1c: Hydrolysis of Glycyl-L-glutamate | Glycyl-L-glutamate + Water ⇌ L-glutamate + Glycine | cytosol | 3.4.11.23 | (WP_001018194.1 or BD27_RS02195) or BD27_RS27670 or BD27_RS17480 or BD27_RS06980 or BD27_RS02760 or (BD27_RS27775 or BD27_RS27770) or (WP_000133587.1 or BD27_RS18170) or (BD27_RS27775 or BD27_RS00905 or BD27_RS27770) | -
GLYLEUHYDROc: Hydrolysis of Glycylleucine | Glycylleucine + Water ⇌ Glycine + L-leucine | cytosol | 3.4.11.2 | (WP_001018194.1 or BD27_RS02195) or BD27_RS27670 or BD27_RS17480 or BD27_RS06980 or BD27_RS02760 or (BD27_RS27775 or BD27_RS27770) or (BD27_RS18170 or WP_000133587.1) or (BD27_RS27770 or BD27_RS00905 or BD27_RS27775) | -
GLYPHEHYc: Hydrolysis of Glycylphenylalanine | Glycylphenylalanine + Water ⇌ Glycine + L-phenylalanine | cytosol | 3.4.11.2 | (WP_001018194.1 or BD27_RS02195) or BD27_RS27670 or BD27_RS17480 or BD27_RS06980 or BD27_RS02760 or (BD27_RS27770 or BD27_RS27775) or (WP_000133587.1 or BD27_RS18170) or (BD27_RS27775 or BD27_RS00905 or BD27_RS27770) | -
GLYPROPRO1c: Hydrolysis of Prolylglycine | Glycylproline + Water ⇌ Glycine + L-proline | cytosol | 3.4.13.18 | (BD27_RS02195 or WP_001018194.1) or BD27_RS27670 or BD27_RS17480 or BD27_RS06980 or BD27_RS02760 or (BD27_RS27770 or BD27_RS27775) or (WP_000133587.1 or BD27_RS18170) or (BD27_RS27770 or BD27_RS27775 or BD27_RS00905) | -
GLYTYR1c: Hydrolysis of Glycyl-L-tyrosine | Glycyl-L-tyrosine + Water ⇌ Glycine + L-tyrosine | cytosol | 3.4.11.23 | (WP_001018194.1 or BD27_RS02195) or BD27_RS27670 or BD27_RS17480 or BD27_RS06980 or BD27_RS02760 or (BD27_RS27775 or BD27_RS27770) or (WP_000133587.1 or BD27_RS18170) or (BD27_RS27770 or BD27_RS27775 or BD27_RS00905) | -
AMPTASEGC: Gly-Cys aminopeptidase | Gly-Cys + Water → L-cysteine + Glycine | cytosol | - | (WP_001018194.1 or BD27_RS02195) or BD27_RS27670 or BD27_RS17480 or BD27_RS06980 or BD27_RS02760 or (BD27_RS27770 or BD27_RS27775) or (WP_000133587.1 or BD27_RS18170) or (BD27_RS27775 or BD27_RS00905 or BD27_RS27770) | -

Genes: BD27_RS02195, WP_001018194.1, BD27_RS27670, BD27_RS17480, BD27_RS06980, BD27_RS02760, BD27_RS27770, BD27_RS27775, WP_000133587.1, BD27_RS18170, BD27_RS00905